A KEGG organism pathway
Organism: Streptococcus sp. VT 162 (Prokaryotes > Bacteria > Bacilli > Streptococcus)
Genes are placed on KEGG's reference pathway by orthology. The organism may not use every step.

Reactions:
- 4-Methylcatechol => 2-Hydroxy-5-methyl-cis,cis-muconic semialdehyde. 4-Methylcatechol + Oxygen <=> 2-Hydroxy-5-methyl-cis,cis-muconic semialdehyde (R05295, EC 1.13.11.2). Catalysed by catechol 2,3-dioxygenase: V470_00345.
- 2-Hydroxy-5-methyl-cis,cis-muconate <=> 2-Oxo-5-methyl-cis-muconate (R05389, EC 5.3.2.6). Catalysed by 4-oxalocrotonate tautomerase: V470_04905.
- 2,3-Dihydroxytoluene => 2-Hydroxy-6-keto-2,4-heptadienoate. 2,3-Dihydroxytoluene + Oxygen <=> 2-Hydroxy-6-keto-2,4-heptadienoate (R04089, EC 1.13.11.2). Catalysed by catechol 2,3-dioxygenase: V470_00345.

The pathway described above: Xylene degradation - Streptococcus sp. VT 162
KEGG pathway stv00622
Class: Metabolism > Xenobiotics biodegradation and metabolism
